# Biosynthesis of secondary metabolites - Thalassovivens spotae
KEGG pathway tspo01110
Organism: Thalassovivens spotae (Prokaryotes > Bacteria > Alphaproteobacteria > Thalassovivens)
The steps and any description are KEGG's general ones. This genome's genes are matched to them by orthology.
Only part of this genome's gene assignments is listed here.
Class: Pathway map

Reactions
  Pyruvate <=> (S)-2-Acetolactate. (S)-2-Acetolactate + CO2 <=> 2 Pyruvate (R00226, EC 2.2.1.6). Catalysed by acetolactate synthase I/III small subunit: ilvN (UM181_00110).
  2-Oxobutanoate <=> (S)-2-Aceto-2-hydroxybutanoate. Pyruvate + 2-Oxobutanoate <=> (S)-2-Aceto-2-hydroxybutanoate + CO2 (R08648, EC 2.2.1.6). Catalysed by acetolactate synthase I/III small subunit: ilvN.
  Uroporphyrinogen III <=> Coproporphyrinogen III. Uroporphyrinogen III <=> Coproporphyrinogen III + 4 CO2 (R03197, EC 4.1.1.37). Catalysed by uroporphyrinogen decarboxylase: hemE (UM181_08115).
  Glycine <=> Ammonia. Glycine + Tetrahydrofolate + NAD+ <=> 5,10-Methylenetetrahydrofolate + Ammonia + CO2 + NADH + H+ (R01221, EC 1.4.1.27). Catalysed by dihydrolipoyl dehydrogenase: lpdA (UM181_10430), lpdA (UM181_12865); glycine cleavage system T protein (aminomethyltransferase): gcvT (UM181_07560).
  GTP <=> 2,5-Diamino-6-(5-phospho-D-ribosylamino)pyrimidin-4(3H)-one. GTP + 4 H2O <=> Formate + 2,5-Diamino-6-(5-phospho-D-ribosylamino)pyrimidin-4(3H)-one + 2 Orthophosphate (R00425, EC 3.5.4.25). Catalysed by 3,4-dihydroxy 2-butanone 4-phosphate synthase / GTP cyclohydrolase II: ribB (UM181_12365).
  D-Ribulose 5-phosphate <=> L-3,4-Dihydroxybutan-2-one 4-phosphate. D-Ribulose 5-phosphate <=> L-3,4-Dihydroxybutan-2-one 4-phosphate + Formate (R07281, EC 4.1.99.12). Catalysed by 3,4-dihydroxy 2-butanone 4-phosphate synthase / GTP cyclohydrolase II: ribB.
  2-C-Methyl-D-erythritol 2,4-cyclodiphosphate <=> 1-Hydroxy-2-methyl-2-butenyl 4-diphosphate. 2-C-Methyl-D-erythritol 2,4-cyclodiphosphate + 2 Reduced ferredoxin <=> 1-Hydroxy-2-methyl-2-butenyl 4-diphosphate + H2O + 2 Oxidized ferredoxin (R08689, EC 1.17.7.1). Catalysed by (E)-4-hydroxy-3-methylbut-2-enyl-diphosphate synthase: ispG (UM181_14615).
  2-C-Methyl-D-erythritol 2,4-cyclodiphosphate <=> 1-Hydroxy-2-methyl-2-butenyl 4-diphosphate. 1-Hydroxy-2-methyl-2-butenyl 4-diphosphate + H2O + Oxidized flavodoxin <=> 2-C-Methyl-D-erythritol 2,4-cyclodiphosphate + Reduced flavodoxin (R10859, EC 1.17.7.3). Catalysed by (E)-4-hydroxy-3-methylbut-2-enyl-diphosphate synthase: ispG.
  Glycine <=> 5-Aminolevulinate. Succinyl-CoA + Glycine <=> 5-Aminolevulinate + CoA + CO2 (R00830, EC 2.3.1.37). Catalysed by 5-aminolevulinate synthase: hemA (UM181_14625).
  L-Methionine <=> S-Adenosyl-L-methionine. Orthophosphate + Diphosphate + S-Adenosyl-L-methionine <=> ATP + L-Methionine + H2O (R00177, EC 2.5.1.6). Catalysed by S-adenosylmethionine synthetase: metK (UM181_11455).
  L-Aspartate <=> 4-Phospho-L-aspartate. ATP + L-Aspartate <=> ADP + 4-Phospho-L-aspartate (R00480, EC 2.7.2.4). Catalysed by aspartate kinase: UM181_10595.
  (2S,4S)-4-Hydroxy-2,3,4,5-tetrahydrodipicolinate <=> 2,3,4,5-Tetrahydrodipicolinate. 2,3,4,5-Tetrahydrodipicolinate + NAD+ + H2O <=> (2S,4S)-4-Hydroxy-2,3,4,5-tetrahydrodipicolinate + NADH + H+ (R04198, EC 1.17.1.8). Catalysed by 4-hydroxy-tetrahydrodipicolinate reductase: dapB (UM181_08525).
  (2S,4S)-4-Hydroxy-2,3,4,5-tetrahydrodipicolinate <=> 2,3,4,5-Tetrahydrodipicolinate. 2,3,4,5-Tetrahydrodipicolinate + NADP+ + H2O <=> (2S,4S)-4-Hydroxy-2,3,4,5-tetrahydrodipicolinate + NADPH + H+ (R04199, EC 1.17.1.8). Catalysed by 4-hydroxy-tetrahydrodipicolinate reductase: dapB.
  2-Dehydro-3-deoxy-D-arabino-heptonate 7-phosphate <=> 3-Dehydroquinate. 2-Dehydro-3-deoxy-D-arabino-heptonate 7-phosphate <=> 3-Dehydroquinate + Orthophosphate (R03083, EC 4.2.3.4). Catalysed by 3-dehydroquinate synthase: aroB (UM181_14190).
  L-Glutamine <=> Carbamoyl phosphate. 2 ATP + L-Glutamine + HCO3- + H2O <=> 2 ADP + Orthophosphate + L-Glutamate + Carbamoyl phosphate (R00575, EC 6.3.5.5). Catalysed by carbamoyl-phosphate synthase large subunit: carB (UM181_07080).
  Carbamoyl phosphate <=> L-Citrulline. Carbamoyl phosphate + L-Ornithine <=> Orthophosphate + L-Citrulline (R01398, EC 2.1.3.3). Catalysed by ornithine carbamoyltransferase: argF (UM181_01585).
  N-(L-Arginino)succinate <=> L-Arginine. N-(L-Arginino)succinate <=> Fumarate + L-Arginine (R01086, EC 4.3.2.1). Catalysed by argininosuccinate lyase: argH (UM181_10160).
  (2R,3S)-3-Isopropylmalate <=> (2S)-2-Isopropyl-3-oxosuccinate. (2R,3S)-3-Isopropylmalate + NAD+ <=> (2S)-2-Isopropyl-3-oxosuccinate + NADH + H+ (R04426, EC 1.1.1.85). Catalysed by 3-isopropylmalate dehydrogenase: leuB (UM181_05350).
  Acetyl-CoA <=> Malonyl-CoA. ATP + Acetyl-CoA + HCO3- <=> ADP + Orthophosphate + Malonyl-CoA (R00742, EC 6.4.1.2). Catalysed by acetyl-CoA carboxylase, biotin carboxylase subunit: accC (UM181_13670); acetyl-CoA carboxylase carboxyl transferase subunit beta: accD (UM181_03190).
  Acetate <=> Acetyl-CoA. ATP + Acetate + CoA <=> AMP + Diphosphate + Acetyl-CoA (R00235, EC 6.2.1.1). Catalysed by acetyl-CoA synthetase: acs (UM181_13685).
  Pyruvate <=> Phosphoenolpyruvate. ATP + Pyruvate <=> ADP + Phosphoenolpyruvate (R00200, EC 2.7.1.40). Catalysed by pyruvate kinase: pyk (UM181_07795).
  Pyruvate <=> Acetyl-CoA. Pyruvate + CoA + NAD+ <=> Acetyl-CoA + CO2 + NADH + H+ (R00209, EC 1.2.1.104). Catalysed by dihydrolipoyl dehydrogenase: lpdA.
  2-Oxoglutarate <=> Succinyl-CoA. 2-Oxoglutarate + CoA + NAD+ <=> Succinyl-CoA + CO2 + NADH + H+ (R08549, EC 1.2.1.105). Catalysed by dihydrolipoyl dehydrogenase: lpdA.
  L-Glutamate <=> 2-Oxoglutarate. 2 L-Glutamate + NADP+ <=> L-Glutamine + 2-Oxoglutarate + NADPH + H+ (R00114, EC 1.4.1.13). Catalysed by glutamate synthase (NADPH) large chain: gltB (UM181_05065).
  N-Acetyl-L-glutamate <=> N-Acetyl-L-glutamate 5-phosphate. ATP + N-Acetyl-L-glutamate <=> ADP + N-Acetyl-L-glutamate 5-phosphate (R02649, EC 2.7.2.8). Catalysed by acetylglutamate kinase: argB (UM181_01845).
  Uroporphyrinogen I <=> Coproporphyrinogen I. Uroporphyrinogen I <=> Coproporphyrinogen I + 4 CO2 (R04972, EC 4.1.1.37). Catalysed by uroporphyrinogen decarboxylase: hemE.
  Ammonia <=> L-Glutamine. L-Glutamine + H2O <=> L-Glutamate + Ammonia (R00256, EC 6.3.5.5). Catalysed by carbamoyl-phosphate synthase large subunit: carB.
  ADP <=> ATP. ATP + NDP <=> ADP + Nucleoside triphosphate (R00331, EC 2.7.4.6). Catalysed by nucleoside-diphosphate kinase: ndk (UM181_15175).
  N-Acetyl-L-glutamate 5-semialdehyde <=> N-Acetyl-L-glutamate 5-phosphate. N-Acetyl-L-glutamate 5-semialdehyde + Orthophosphate + NADP+ <=> N-Acetyl-L-glutamate 5-phosphate + NADPH + H+ (R03443, EC 1.2.1.38). Catalysed by N-acetyl-gamma-glutamyl-phosphate reductase: argC (UM181_14380).
  2-Oxoadipate <=> Glutaryl-CoA. 2-Oxoadipate + CoA + NAD+ <=> Glutaryl-CoA + CO2 + NADH + H+ (R01933, EC 1.2.1.-). Catalysed by dihydrolipoyl dehydrogenase: lpdA.
  (S)-Malate <=> Fumarate. (S)-Malate <=> Fumarate + H2O (R01082, EC 4.2.1.2). Catalysed by fumarate hydratase, class II: fumC (UM181_13220).
  Succinate <=> Succinyl-CoA. ATP + Succinate + CoA <=> ADP + Orthophosphate + Succinyl-CoA (R00405, EC 6.2.1.5). Catalysed by succinyl-CoA synthetase alpha subunit: sucD (UM181_10445); succinyl-CoA synthetase beta subunit: sucC (UM181_10450).
  Xanthosine 5'-phosphate <=> Xanthine. Xanthosine 5'-phosphate + Diphosphate <=> Xanthine + 5-Phospho-alpha-D-ribose 1-diphosphate (R02142, EC 2.4.2.8). Catalysed by hypoxanthine phosphoribosyltransferase: hpt (UM181_13095).
  Sulfate <=> Adenylyl sulfate. ATP + Sulfate <=> Diphosphate + Adenylyl sulfate (R00529, EC 2.7.7.4). Catalysed by sulfate adenylyltransferase subunit 2: cysD (UM181_02760).
  5-Phosphoribosylamine <=> 5-Phospho-alpha-D-ribose 1-diphosphate. 5-Phosphoribosylamine + Diphosphate + L-Glutamate <=> L-Glutamine + 5-Phospho-alpha-D-ribose 1-diphosphate + H2O (R01072, EC 2.4.2.14). Catalysed by amidophosphoribosyltransferase: purF (UM181_15475).
  5'-Phosphoribosyl-N-formylglycinamide <=> 2-(Formamido)-N1-(5'-phosphoribosyl)acetamidine. ATP + 5'-Phosphoribosyl-N-formylglycinamide + L-Glutamine + H2O <=> ADP + Orthophosphate + 2-(Formamido)-N1-(5'-phosphoribosyl)acetamidine + L-Glutamate (R04463, EC 6.3.5.3). Catalysed by phosphoribosylformylglycinamidine synthase subunit PurL: purL (UM181_14340).
  2-(Formamido)-N1-(5'-phosphoribosyl)acetamidine <=> Aminoimidazole ribotide. ATP + 2-(Formamido)-N1-(5'-phosphoribosyl)acetamidine <=> ADP + Orthophosphate + Aminoimidazole ribotide (R04208, EC 6.3.3.1). Catalysed by phosphoribosylformylglycinamidine cyclo-ligase: purM (UM181_16720).
  1-(5'-Phosphoribosyl)-5-amino-4-(N-succinocarboxamide)-imidazole <=> 1-(5'-Phosphoribosyl)-5-amino-4-imidazolecarboxamide. 1-(5'-Phosphoribosyl)-5-amino-4-(N-succinocarboxamide)-imidazole <=> Fumarate + 1-(5'-Phosphoribosyl)-5-amino-4-imidazolecarboxamide (R04559, EC 4.3.2.2). Catalysed by adenylosuccinate lyase: purB (UM181_11250).
  Chlorophyllide <=> Protochlorophyllide. Chlorophyllide + Oxidized ferredoxin + 2 ADP + 2 Orthophosphate <=> Protochlorophyllide + Reduced ferredoxin + 2 ATP + 2 H2O (R06282, EC 1.3.7.7). Catalysed by light-independent protochlorophyllide reductase subunit L: bchL (UM181_05555).
  Chlorophyllide <=> 3-Vinylbacteriochlorophyllide a. Chlorophyllide + 2 Reduced ferredoxin + ATP + H2O + 2 H+ <=> 3-Vinylbacteriochlorophyllide a + 2 Oxidized ferredoxin + ADP + Orthophosphate (R09053, EC 1.3.7.15). Catalysed by 3,8-divinyl chlorophyllide a/chlorophyllide a reductase subunit Z: bchZ (UM181_05430).
  3-Hydroxyethylchlorophyllide a <=> 3-Hydroxyethylbacteriochlorophyllide a. 3-Hydroxyethylchlorophyllide a + 2 Reduced ferredoxin + ATP + H2O + 2 H+ <=> 3-Hydroxyethylbacteriochlorophyllide a + 2 Oxidized ferredoxin + ADP + Orthophosphate (R09060, EC 1.3.7.15). Catalysed by 3,8-divinyl chlorophyllide a/chlorophyllide a reductase subunit Z: bchZ.
  Enzyme N6-(dihydrolipoyl)lysine + NAD+ <=> Enzyme N6-(lipoyl)lysine + NADH + H+ (R07618, EC 1.8.1.4). Catalysed by dihydrolipoyl dehydrogenase: lpdA.
